Pathway: Bacterial secretion system - Streptococcus constellatus subsp. pharyngis C1050
KEGG pathway scg03070
Organism: Streptococcus constellatus subsp. pharyngis C1050 (Prokaryotes > Bacteria > Bacilli > Streptococcus)
Derived from the reference map by orthology, which does not show that the pathway is active here.
Class: Environmental Information Processing > Membrane transport

Gram-negative bacteria secrete a wide range of proteins whose functions include biogenesis of organelles, such as pilli and flagella, nutrient acquisition, virulence, and efflux of drugs and other toxins. Six distinct secretion systems have been shown to mediate protein export through the inner and outer membranes of Gram-negative bacteria. These pathways are highly conserved throughout the Gram-negative bacterial species. In Gram-positive bacteria, secreted proteins are commonly translocated across the single membrane by the Sec pathway or the two-arginine (Tat) pathway.

Genes:
secG (SCI_0857): putative preprotein translocase subunit SecG [K03075]
secY (SCI_1786): preprotein translocase subunit [K03076]
yajC1 (SCI_1631): preprotein translocase, YajC subunit [K03210]
yajC (SCI_1712): preprotein translocase subunit YajC [K03210]
SCI_0172: hypothetical protein [K03217]
yidC (SCI_1501): OxaA-like protein precursor [K03217]
secA (SCI_1584): preprotein translocase, SecA subunit [K03070; EC 7.4.2.8]
ftsY (SCI_1124): cell division protein [K03110]
ffh (SCI_0933): signal recognition particle protein [K03106; EC 3.6.5.4]
